AGORA 1.03 Weissella cibaria KACC 11862: Phenylalanine metabolism
Organism: Weissella cibaria KACC 11862
10 reactions and 13 genes.

1. 3-deoxy-D-arabino-heptulosonate 7-phosphate synthetase (DDPA), EC 2.5.1.54
   D-Erythrose 4-phosphate + H2O + Phosphoenolpyruvate -> 2-Dehydro-3-deoxy-D-arabino-heptonate 7-phosphate + phosphate  (cytosol)
   Genes: g.28337.CDS.816 and unknown genes

2. 3-dehydroquinate synthase (DHQS), EC 4.2.3.4
   2-Dehydro-3-deoxy-D-arabino-heptonate 7-phosphate -> 3-Dehydroquinate + phosphate  (cytosol)
   Genes: g.28337.CDS.952

3. 3-dehydroquinate dehydratase, irreversible (DHQTi), EC 4.2.1.10
   3-Dehydroquinate -> 3-Dehydroshikimate + H2O  (cytosol)
   Genes: g.28337.CDS.33

4. shikimate dehydrogenase (SHK3Dr), EC 1.1.1.25, 1.1.1.282
   3-Dehydroshikimate + H+ + NADPH <-> NADP+ + Shikimate  (cytosol)
   Genes: g.28337.CDS.57

5. shikimate kinase (SHKK), EC 2.7.1.71
   ATP + Shikimate -> ADP + H+ + Shikimate 5-phosphate  (cytosol)
   Genes: 911104.3.peg.1550

6. 3-phosphoshikimate 1-carboxyvinyltransferase (PSCVT), EC 2.5.1.19
   Phosphoenolpyruvate + Shikimate 5-phosphate <-> 5-O-(1-Carboxyvinyl)-3-phosphoshikimate + phosphate  (cytosol)
   Genes: 911104.3.peg.1552 or 911104.3.peg.338

7. chorismate synthase (CHORS), EC 4.2.3.5
   5-O-(1-Carboxyvinyl)-3-phosphoshikimate -> chorismate + phosphate  (cytosol)
   Genes: 911104.3.peg.1548 or 911104.3.peg.337

8. chorismate mutase (CHORM), EC 5.4.99.5
   chorismate -> Prephenate  (cytosol)

9. L-arogenate:2-oxoglutarate aminotransferase (LARGNAT)
   L-Arogenate + Oxaloacetate <-> L-aspartate(1-) + Prephenate  (cytosol)
   Genes: 911104.3.peg.1700 or 911104.3.peg.2039 or 911104.3.peg.330 or 911104.3.peg.423

10. prephenate dehydratase (PPNDH), EC 4.2.1.51, 4.2.1.91
   H+ + Prephenate -> CO2 + H2O + keto-phenylpyruvate  (cytosol)